One subsystem of YH_bin_27_pep (JianfengLiu1/Biohydrogen_GEMs_iMeta), a genome-scale metabolic model of an organism or community that the file does not name: 8 reactions and 6 genes.
The model file names no subsystems; reactions are grouped by the subsystem or pathway that their identifiers have in BiGG, VMH, KEGG or MetaCyc, so a group may be only a fragment of its pathway.

reaction | equation | compartment | EC | gene rule | PMID
Murein polymerizing transglycosylase | 2 Undecaprenyl-diphospho-N-acetylmuramoyl-(N-acetylglucosamine)-L-ala-D-glu-meso-2,6-diaminopimeloyl-D-ala-D-ala [cytosol] => 2 H+ [cytosol] + Two linked disacharide pentapeptide murein units (uncrosslinked, middle of chain) [periplasm] + 2 Undecaprenyl diphosphate [cytosol] | several | - | YH_bin_27_GM001344 or YH_bin_27_GM001650 or YH_bin_27_GM001758 or YH_bin_27_GM001762 or (YH_bin_27_GM001344 and YH_bin_27_GM001762) | -
Murein crosslinking transpeptidase 1A:(A2pm->D-ala) (periplasm) | Two linked disacharide pentapeptide murein units (uncrosslinked, middle of chain) => D-Alanine + Two disacharide linked murein units, pentapeptide crosslinked tetrapeptide (A2pm->D-ala) (middle of chain) | periplasm | - | YH_bin_27_GM001874 | -
Murein L,D-carboxypeptidase (murein5px4p) (periplasm) | H2O + Two disacharide linked murein units, pentapeptide crosslinked tetrapeptide (A2pm->D-ala) (middle of chain) => D-Alanyl-D-alanine + Two disacharide linked murein units, tripeptide crosslinked tetrapeptide (A2pm->D-ala) (middle of chain) | periplasm | 3.4.17.13 | - | -
Murein crosslinking transpeptidase 1B:(A2pm->A2pm) (periplasm) | Two linked disacharide pentapeptide murein units (uncrosslinked, middle of chain) => D-Alanyl-D-alanine + Two disacharide linked murein units, pentapeptide corsslinked tripeptide (A2pm->A2pm) (middle of chain) | periplasm | - | YH_bin_27_GM001874 | -
Murein L,D-carboxypeptidase (murein5px3p) (periplasm) | H2O + Two disacharide linked murein units, pentapeptide corsslinked tripeptide (A2pm->A2pm) (middle of chain) => D-Alanyl-D-alanine + Two disacharide linked murein units, tripeptide crosslinked tripeptide (A2pm->A2pm) (middle of chain) | periplasm | 3.4.17.13 | - | -
Murein polymerizing transglycosylase 2 (three linked units) | Two linked disacharide pentapeptide murein units (uncrosslinked, middle of chain) [periplasm] + Undecaprenyl-diphospho-N-acetylmuramoyl-(N-acetylglucosamine)-L-ala-D-glu-meso-2,6-diaminopimeloyl-D-ala-D-ala [cytosol] => H+ [cytosol] + Three linked disacharide pentapeptide murein units (uncrosslinked, middle of chain) [periplasm] + Undecaprenyl diphosphate [cytosol] | several | - | YH_bin_27_GM000770 or YH_bin_27_GM001344 or YH_bin_27_GM001762 or (YH_bin_27_GM001344 and YH_bin_27_GM001762) | -
Murein crosslinking transpeptidase 1A:(A2pm->D-ala) (periplasm) | Three linked disacharide pentapeptide murein units (uncrosslinked, middle of chain) => 2 D-Alanine + Three disacharide linked murein units (pentapeptide crosslinked tetrapeptide (A2pm->D-ala) tetrapeptide corsslinked tetrapeptide (A2pm->D-ala)) (middle of chain) | periplasm | - | YH_bin_27_GM001874 | -
Murein D,D-carboxypeptidase (murein5px4px4p) (periplasm) | H2O + Three disacharide linked murein units (pentapeptide crosslinked tetrapeptide (A2pm->D-ala) tetrapeptide corsslinked tetrapeptide (A2pm->D-ala)) (middle of chain) => D-Alanine + Three disacharide linked murein units (tetrapeptide crosslinked tetrapeptide (A2pm->D-ala) & tetrapeptide corsslinked tetrapeptide (A2pm->D-ala)) (middle of chain) | periplasm | 3.4.16.4 | - | -

Genes: YH_bin_27_GM001874, YH_bin_27_GM001344, YH_bin_27_GM001650, YH_bin_27_GM001758, YH_bin_27_GM001762, YH_bin_27_GM000770

Subsystem: Murein Biosynthesis